Reactions with no subsystem in an organism or community that the file does not name (part 5 of 8)
Subsystem of modelSbo (franciscozorrilla/Chalmers-iGEM2018), a genome-scale metabolic model of an organism or community that the file does not name. It holds 1246 reactions and 302 genes.

- palmitate [cytoplasm] <-> palmitate [peroxisome]. fatty acid transport, no gene assigned. Modeling reaction required for growth, gene unknown
- palmitate [cytoplasm] <-> palmitate [endoplasmic reticulum membrane]. palmitate transport, cytoplasm-ER membrane, no gene assigned. Modeling reaction required for growth, gene unknown
- palmitate [cytoplasm] <-> palmitate [lipid particle]. hexadecanoate (n-C16:0) transport, cytoplasm-lipid particle, no gene assigned. Modeling reaction required for growth, gene unknown
- palmitate [cell envelope] <-> palmitate [cytoplasm]. palmitate transport, cell envelope-cytoplasm, no gene assigned. Modeling reaction required for growth, gene unknown
- palmitate [mitochondrial membrane] <-> palmitate [cytoplasm]. palmitate transport, mitochondrial membrane-cytoplasm, no gene assigned. Modeling reaction required for growth, gene unknown
- palmitoleate [extracellular] <-> palmitoleate [cytoplasm]. hexadecenoate (n-C16:1) transport, no gene assigned. Modeling reaction required for growth, gene unknown
- palmitoleate [cytoplasm] <-> palmitoleate [peroxisome]. fatty acid transport, no gene assigned. Modeling reaction required for growth, gene unknown
- palmitoleate [cytoplasm] <-> palmitoleate [endoplasmic reticulum membrane]. palmitoleate transport, cytoplasm-ER membrane, no gene assigned. Modeling reaction required for growth, gene unknown
- palmitoleate [cytoplasm] <-> palmitoleate [lipid particle]. hexadecenoate (n-C16:1) transport, cytoplasm-lipid particle, no gene assigned. Modeling reaction required for growth, gene unknown
- palmitoleate [cell envelope] <-> palmitoleate [cytoplasm]. palmitoleate transport, cell envelope-cytoplasm, no gene assigned. Modeling reaction required for growth, gene unknown
- palmitoleate -> 0.253405 fatty acid backbone + 0.254413 C16:1 chain in the cytoplasm. palmitoleate [cytoplasm] SLIME rxn, no gene assigned.
- 0.0080858 C16:0 chain + 0.02373 C16:1 chain + 0.0022663 C18:0 chain + 0.0087066 C18:1 chain -> lipid - tails in the cytoplasm. lipid pseudoreaction - tail, no gene assigned. Modeling reaction required for growth, gene unknown
- hydrogen peroxide [cytoplasm] <-> hydrogen peroxide [nucleus]. hydrogen peroxide transport, no gene assigned. Modeling reaction required for growth, gene unknown
- 3-hydroxy-3-methylglutaryl-CoA [cytoplasm] <-> 3-hydroxy-3-methylglutaryl-CoA [mitochondrion]. hydroxymethylglutaryl-CoA transport, no gene assigned. Modeling reaction required for growth, gene unknown
- hypoxanthine [extracellular] <-> hypoxanthine [cytoplasm]. hypoxanthine transport, no gene assigned. Modeling reaction required for growth, gene unknown
- indol-3-ylacetaldehyde [cytoplasm] <-> indol-3-ylacetaldehyde [mitochondrion]. indole-3-acetaldehyde transport, no gene assigned. Modeling reaction required for growth, gene unknown
- indol-3-ylacetaldehyde [cytoplasm] <-> indol-3-ylacetaldehyde [extracellular]. indole-3-acetaldehyde transport, no gene assigned. Modeling reaction required for growth, gene unknown
- indole-3-acetate [cytoplasm] <-> indole-3-acetate [mitochondrion]. indole-3-acetate transport, no gene assigned. Modeling reaction required for growth, gene unknown
- inosine [extracellular] -> inosine [cytoplasm]. inosine transport, no gene assigned. Modeling reaction required for growth, gene unknown
- L-alanine [mitochondrion] -> L-alanine [cytoplasm]. L-alanine transport, no gene assigned. Modeling reaction required for growth, gene unknown
- L-arabinitol [extracellular] <-> L-arabinitol [cytoplasm]. L-arabinitol transport, no gene assigned. Modeling reaction required for growth, gene unknown
- L-arabinose [extracellular] <-> L-arabinose [cytoplasm]. L-arabinoase transport, no gene assigned. Modeling reaction required for growth, gene unknown
- (R)-carnitine [mitochondrion] -> (R)-carnitine [cytoplasm]. L-carnitine transport, no gene assigned. Modeling reaction required for growth, gene unknown
- erythro-4-hydroxy-L-glutamic acid [cytoplasm] <-> erythro-4-hydroxy-L-glutamic acid [mitochondrion]. L-erythro-4-hydroxyglutamate transport, no gene assigned. Modeling reaction required for growth, gene unknown
- erythro-4-hydroxy-L-glutamic acid [cytoplasm] <-> erythro-4-hydroxy-L-glutamic acid [peroxisome]. L-erythro-4-hydroxyglutamate transport, no gene assigned. Modeling reaction required for growth, gene unknown
- L-homoserine [extracellular] <-> L-homoserine [cytoplasm]. L-homoserine transport, no gene assigned. Modeling reaction required for growth, gene unknown
- L-isoleucine [mitochondrion] -> L-isoleucine [cytoplasm]. L-isoleucine transport, no gene assigned. Modeling reaction required for growth, gene unknown
- L-glucitol [extracellular] <-> L-glucitol [cytoplasm]. L-sorbitol transport, no gene assigned. Modeling reaction required for growth, gene unknown
- L-sorbose [extracellular] <-> L-sorbose [cytoplasm]. L-sorbose transport, no gene assigned. Modeling reaction required for growth, gene unknown
- mannan [cytoplasm] <-> mannan [endoplasmic reticulum]. mannan transport, no gene assigned. Modeling reaction required for growth, gene unknown
- L-methionine [mitochondrion] -> L-methionine [cytoplasm]. methionine transport, no gene assigned. Modeling reaction required for growth, gene unknown
- NADPH [cytoplasm] <-> NADPH [endoplasmic reticulum]. NADPH transport, no gene assigned. Modeling reaction required for growth, gene unknown
- ammonium [cytoplasm] <-> ammonium [mitochondrion]. NH3 transport, no gene assigned. Modeling reaction required for growth, gene unknown
- nicotinamide [cytoplasm] <-> nicotinamide [nucleus]. nicotinamide diffusion, no gene assigned. Modeling reaction required for growth, gene unknown
- NMN [extracellular] -> NMN [cytoplasm]. NMN transport, no gene assigned. Modeling reaction required for growth, gene unknown
- NMN [cytoplasm] <-> NMN [nucleus]. NMN transport, no gene assigned. Modeling reaction required for growth, gene unknown
- NMN [cytoplasm] <-> NMN [peroxisome]. NMN transport, no gene assigned. Modeling reaction required for growth, gene unknown
- oxygen [cytoplasm] <-> oxygen [endoplasmic reticulum]. O2 transport, no gene assigned. Modeling reaction required for growth, gene unknown
- oxygen [cytoplasm] <-> oxygen [mitochondrion]. O2 transport, no gene assigned. Modeling reaction required for growth, gene unknown
- oxygen [extracellular] <-> oxygen [cytoplasm]. O2 transport, no gene assigned. Modeling reaction required for growth, gene unknown
- oxygen [cytoplasm] <-> oxygen [peroxisome]. O2 transport, no gene assigned. Modeling reaction required for growth, gene unknown
- stearate [extracellular] <-> stearate [cytoplasm]. octadecanoate (n-C18:0) transport, no gene assigned. Modeling reaction required for growth, gene unknown
- stearate [cytoplasm] <-> stearate [peroxisome]. octadecanoate (n-C18:0) transport, no gene assigned. Modeling reaction required for growth, gene unknown
- stearate [cytoplasm] <-> stearate [endoplasmic reticulum membrane]. stearate transport, cytoplasm-ER membrane, no gene assigned. Modeling reaction required for growth, gene unknown
- stearate [cytoplasm] <-> stearate [lipid particle]. octadecanoate (n-C18:0) transport, cytoplasm-lipid particle, no gene assigned. Modeling reaction required for growth, gene unknown
- stearate [cell envelope] <-> stearate [cytoplasm]. stearate transport, cell envelope-cytoplasm, no gene assigned. Modeling reaction required for growth, gene unknown
- stearate [mitochondrial membrane] <-> stearate [cytoplasm]. stearate transport, mitochondrial membrane-cytoplasm, no gene assigned. Modeling reaction required for growth, gene unknown
- oxaloacetate [cytoplasm] <-> oxaloacetate [extracellular]. oxaloacetate transport, no gene assigned. Modeling reaction required for growth, gene unknown
- palmitoyl-CoA [cytoplasm] <-> palmitoyl-CoA [endoplasmic reticulum]. palmitoyl-CoA transport, no gene assigned. Modeling reaction required for growth, gene unknown
- phenylacetaldehyde [cytoplasm] <-> phenylacetaldehyde [extracellular]. phenylacetaldehyde transport, no gene assigned. Modeling reaction required for growth, gene unknown
- phenylacetaldehyde [cytoplasm] <-> phenylacetaldehyde [mitochondrion]. phenylacetaldehyde transport, no gene assigned. Modeling reaction required for growth, gene unknown
- phosphate [cytoplasm] <-> phosphate [vacuole]. phosphate transport, no gene assigned. Modeling reaction required for growth, gene unknown
- protoporphyrinogen [cytoplasm] <-> protoporphyrinogen [mitochondrion]. protoporphyrinogen IX transport, no gene assigned. Modeling reaction required for growth, gene unknown
- PRPP [cytoplasm] <-> PRPP [mitochondrion]. PRPP transport, no gene assigned. Modeling reaction required for growth, gene unknown
- diphosphate [cytoplasm] <-> diphosphate [mitochondrion]. pyrophosphate transport, no gene assigned. Modeling reaction required for growth, gene unknown
- quinolinate [cytoplasm] <-> quinolinate [mitochondrion]. quinolinate transport, no gene assigned. Modeling reaction required for growth, gene unknown
- TRX1 [cytoplasm] <-> TRX1 [peroxisome]. reduced thioredoxin transport, no gene assigned. Modeling reaction required for growth, gene unknown
- riboflavin [extracellular] -> riboflavin [cytoplasm]. riboflavin transport, no gene assigned. Modeling reaction required for growth, gene unknown
- riboflavin [cytoplasm] -> riboflavin [mitochondrion]. riboflavin transport, no gene assigned. Modeling reaction required for growth, gene unknown
- D-ribose [extracellular] -> D-ribose [cytoplasm]. ribose transporter, no gene assigned. Modeling reaction required for growth, gene unknown
- squalene [cytoplasm] <-> squalene [endoplasmic reticulum]. squalene transport, no gene assigned. Modeling reaction required for growth, gene unknown
- (S)-2,3-epoxysqualene [endoplasmic reticulum] <-> (S)-2,3-epoxysqualene [cytoplasm]. squalene-2,3-epoxide transport, no gene assigned. Modeling reaction required for growth, gene unknown
- thymidine [extracellular] -> thymidine [cytoplasm]. thymidine transport, no gene assigned. Modeling reaction required for growth, gene unknown
- trehalose [cytoplasm] <-> trehalose [vacuole]. trehalose vacuolar transport, no gene assigned. Modeling reaction required for growth, gene unknown
- tryptophol [cytoplasm] <-> tryptophol [extracellular]. tryptophol transport, no gene assigned. Modeling reaction required for growth, gene unknown
- tryptophol [cytoplasm] <-> tryptophol [mitochondrion]. tryptophol transport, no gene assigned. Modeling reaction required for growth, gene unknown
- H2O [cytoplasm] <-> H2O [endoplasmic reticulum]. water diffusion, no gene assigned. Modeling reaction required for growth, gene unknown
- H2O [cytoplasm] <-> H2O [Golgi]. water diffusion, no gene assigned. Modeling reaction required for growth, gene unknown
- H2O [cytoplasm] <-> H2O [mitochondrion]. water diffusion, no gene assigned. Modeling reaction required for growth, gene unknown
- H2O [cytoplasm] <-> H2O [nucleus]. water diffusion, no gene assigned. Modeling reaction required for growth, gene unknown
- H2O [cytoplasm] <-> H2O [peroxisome]. water diffusion, no gene assigned. Modeling reaction required for growth, gene unknown
- H2O [cytoplasm] <-> H2O [vacuole]. water diffusion, no gene assigned. Modeling reaction required for growth, gene unknown
- 9H-xanthine [extracellular] <-> 9H-xanthine [cytoplasm]. xanthine transport, no gene assigned. Modeling reaction required for growth, gene unknown
- 9H-xanthine + PRPP -> diphosphate + xanthosine-5-phosphate in the cytoplasm. xanthine phosphoribosyltransferase (EC 2.4.2.-), encoded by KQC42855.1 or KQC44601.1. Included by getModelFromHomology
- xanthosine [extracellular] -> xanthosine [cytoplasm]. xanthosine transport, no gene assigned. Modeling reaction required for growth, gene unknown
- xylitol [extracellular] <-> xylitol [cytoplasm]. xylitol transport, no gene assigned. Modeling reaction required for growth, gene unknown
- 14-demethyllanosterol [extracellular] <-> 14-demethyllanosterol [cytoplasm]. 14-demethyllanosterol transport, no gene assigned. Modeling reaction required for growth, gene unknown
- ergosta-5,7,22,24(28)-tetraen-3beta-ol [extracellular] <-> ergosta-5,7,22,24(28)-tetraen-3beta-ol [cytoplasm]. ergosta-5,7,22,24(28)-tetraen-3beta-ol transport, no gene assigned. Modeling reaction required for growth, gene unknown
- ergosta-5,7,22,24(28)-tetraen-3beta-ol [cytoplasm] <-> ergosta-5,7,22,24(28)-tetraen-3beta-ol [endoplasmic reticulum]. ergosta-5,6,22,24,(28)-tetraen-3beta-ol transport, no gene assigned. Modeling reaction required for growth, gene unknown
- octanoate [extracellular] <-> octanoate [cytoplasm]. octanoate (n-C8:0) transport, no gene assigned. Modeling reaction required for growth, gene unknown
- octanoate [cytoplasm] <-> octanoate [peroxisome]. fatty acid transport, no gene assigned. Modeling reaction required for growth, gene unknown
- decanoate [extracellular] <-> decanoate [cytoplasm]. decanoate (n-C10:0) transport, no gene assigned. Modeling reaction required for growth, gene unknown
- decanoate [cytoplasm] <-> decanoate [peroxisome]. fatty acid transport, no gene assigned. Modeling reaction required for growth, gene unknown
- laurate [extracellular] <-> laurate [cytoplasm]. laurate (n-C12:0) transport, no gene assigned. Modeling reaction required for growth, gene unknown
- laurate [cytoplasm] <-> laurate [peroxisome]. fatty acid transport, no gene assigned. Modeling reaction required for growth, gene unknown
- laurate [cytoplasm] <-> laurate [endoplasmic reticulum membrane]. laurate transport, cytoplasm-ER membrane, no gene assigned. Modeling reaction required for growth, gene unknown
- laurate [endoplasmic reticulum membrane] <-> laurate [lipid particle]. laurate transport, ER membrane-lipid particle, no gene assigned. Modeling reaction required for growth, gene unknown
- butyrate [extracellular] <-> butyrate [cytoplasm]. butyrate (n-C4:0) transport, no gene assigned. Modeling reaction required for growth, gene unknown
- butyrate [cytoplasm] <-> butyrate [peroxisome]. butyrate (n-C4:0) transport, cytoplasm-peroxisome, no gene assigned. Modeling reaction required for growth, gene unknown
- hexanoate [extracellular] <-> hexanoate [cytoplasm]. hexanoate (n-C6:0) transport, no gene assigned. Modeling reaction required for growth, gene unknown
- hexanoate [cytoplasm] <-> hexanoate [peroxisome]. hexanoate (n-C6:0) transport, cytoplasm-peroxisome, no gene assigned. Modeling reaction required for growth, gene unknown
- oleate [extracellular] <-> oleate [cytoplasm]. octadecenoate (n-C18:1) transport, no gene assigned. Modeling reaction required for growth, gene unknown
- oleate [cytoplasm] <-> oleate [peroxisome]. octadecenoate (n-C18:1) transport, cytoplasm-peroxisome, no gene assigned. Modeling reaction required for growth, gene unknown
- oleate [cytoplasm] <-> oleate [endoplasmic reticulum membrane]. oleate transport, cytoplasm-ER membrane, no gene assigned. Modeling reaction required for growth, gene unknown
- oleate [cytoplasm] <-> oleate [lipid particle]. octadecenoate (n-C18:1) transport, cytoplasm-lipid particle, no gene assigned. Modeling reaction required for growth, gene unknown
- oleate [cell envelope] <-> oleate [cytoplasm]. oleate transport, cell envelope-cytoplasm, no gene assigned. Modeling reaction required for growth, gene unknown
- malonyl-CoA [cytoplasm] <-> malonyl-CoA [endoplasmic reticulum membrane]. malonyl-CoA transport, cytoplasm-ER membrane, no gene assigned. Modeling reaction required for growth, gene unknown
- lauroyl-CoA [cytoplasm] <-> lauroyl-CoA [endoplasmic reticulum membrane]. lauroyl-CoA transport, cytoplasm-ER membrane, no gene assigned. Modeling reaction required for growth, gene unknown
- myristoyl-CoA [cytoplasm] <-> myristoyl-CoA [endoplasmic reticulum membrane]. myristoyl-CoA transport, cytoplasm-ER membrane, no gene assigned. Modeling reaction required for growth, gene unknown
- palmitoyl-CoA [cytoplasm] <-> palmitoyl-CoA [endoplasmic reticulum membrane]. palmitoyl-CoA transport, cytoplasm-ER membrane, no gene assigned. Modeling reaction required for growth, gene unknown
- palmitoleoyl-CoA(4-) [cytoplasm] <-> palmitoleoyl-CoA(4-) [endoplasmic reticulum membrane]. palmitoleoyl-CoA transport, cytoplasm-ER membrane, no gene assigned. Modeling reaction required for growth, gene unknown
- stearoyl-CoA [cytoplasm] <-> stearoyl-CoA [endoplasmic reticulum membrane]. stearoyl-CoA transport, cytoplasm-ER membrane, no gene assigned. Modeling reaction required for growth, gene unknown
- stearoyl-CoA + sn-2-acyl-1-lysophosphatidylinositol (16:1) <-> CoA + 1-phosphatidyl-1D-myo-inositol (1-18:0, 2-16:1) in the endoplasmic reticulum membrane. lysoPI acyltransferase (1-18:0, 2-16:1), ER membrane (EC 2.3.-.-), encoded by KQC44950.1 or KQC45458.1. Included by getModelFromHomology
- 1-phosphatidyl-1D-myo-inositol (1-18:0, 2-16:1) [cytoplasm] <-> 1-phosphatidyl-1D-myo-inositol (1-18:0, 2-16:1) [endoplasmic reticulum membrane]. 1-phosphatidyl-1D-myo-inositol (1-18:0, 2-16:1) transport, cytoplasm-ER membrane, no gene assigned. Modeling reaction required for growth, gene unknown
- 1-phosphatidyl-1D-myo-inositol (1-18:0, 2-16:1) [endoplasmic reticulum membrane] <-> 1-phosphatidyl-1D-myo-inositol (1-18:0, 2-16:1) [Golgi membrane]. 1-phosphatidyl-1D-myo-inositol (1-18:0, 2-16:1) transport, ER membrane-Golgi membrane, no gene assigned. Modeling reaction required for growth, gene unknown
- ceramide-1 (C24) [Golgi] + 1-phosphatidyl-1D-myo-inositol (1-18:0, 2-16:1) [Golgi membrane] -> inositol-P-ceramide A (C24) [Golgi] + diglyceride (1-18:0, 2-16:1) [Golgi membrane]. IPC synthase (PI (1-18:0, 2-16:1) ceramide-1 (C24)) (EC 2.-.-.-), encoded by KQC44633.1 and KQC42633.1. Included by getModelFromHomology
- inositol-P-ceramide A (C24) [Golgi] <-> inositol-P-ceramide A (C24) [endoplasmic reticulum]. IPC transport, no gene assigned. Modeling reaction required for growth, gene unknown
- ceramide-1 (C26) [Golgi] + 1-phosphatidyl-1D-myo-inositol (1-18:0, 2-16:1) [Golgi membrane] -> inositol-P-ceramide A (C26) [Golgi] + diglyceride (1-18:0, 2-16:1) [Golgi membrane]. IPC synthase (PI (1-18:0, 2-16:1) ceramide-1 (C26)) (EC 2.-.-.-), encoded by KQC44633.1 and KQC42633.1. Included by getModelFromHomology
- inositol-P-ceramide A (C26) [Golgi] <-> inositol-P-ceramide A (C26) [endoplasmic reticulum]. IPC transport, no gene assigned. Modeling reaction required for growth, gene unknown
- ceramide-2 (C24) [Golgi] + 1-phosphatidyl-1D-myo-inositol (1-18:0, 2-16:1) [Golgi membrane] -> inositol-P-ceramide B (C24) [Golgi] + diglyceride (1-18:0, 2-16:1) [Golgi membrane]. IPC synthase (PI (1-18:0, 2-16:1) ceramide-2 (C24)) (EC 2.-.-.-), encoded by KQC44633.1 and KQC42633.1. Included by getModelFromHomology
- inositol-P-ceramide B (C24) [Golgi] <-> inositol-P-ceramide B (C24) [endoplasmic reticulum]. IPC transport, no gene assigned. Modeling reaction required for growth, gene unknown
- ceramide-2 (C26) [Golgi] + 1-phosphatidyl-1D-myo-inositol (1-18:0, 2-16:1) [Golgi membrane] -> inositol-P-ceramide B (C26) [Golgi] + diglyceride (1-18:0, 2-16:1) [Golgi membrane]. IPC synthase (PI (1-18:0, 2-16:1) ceramide-2 (C26)) (EC 2.-.-.-), encoded by KQC44633.1 and KQC42633.1. Included by getModelFromHomology
- inositol-P-ceramide B (C26) [Golgi] <-> inositol-P-ceramide B (C26) [endoplasmic reticulum]. IPC transport, no gene assigned. Modeling reaction required for growth, gene unknown
- ceramide-4 (C24) [Golgi] + 1-phosphatidyl-1D-myo-inositol (1-18:0, 2-16:1) [Golgi membrane] -> inositol-P-ceramide D (C24) [Golgi] + diglyceride (1-18:0, 2-16:1) [Golgi membrane]. IPC synthase (PI (1-18:0, 2-16:1) ceramide-4 (C24)) (EC 2.-.-.-), encoded by KQC44633.1 and KQC42633.1. Included by getModelFromHomology
- inositol-P-ceramide D (C24) [Golgi] <-> inositol-P-ceramide D (C24) [endoplasmic reticulum]. IPC transport, no gene assigned. Modeling reaction required for growth, gene unknown
- ceramide-4 (C26) [Golgi] + 1-phosphatidyl-1D-myo-inositol (1-18:0, 2-16:1) [Golgi membrane] -> inositol-P-ceramide D (C26) [Golgi] + diglyceride (1-18:0, 2-16:1) [Golgi membrane]. IPC synthase (PI (1-18:0, 2-16:1) ceramide-4 (C26)) (EC 2.-.-.-), encoded by KQC44633.1 and KQC42633.1. Included by getModelFromHomology
- inositol-P-ceramide D (C26) [Golgi] <-> inositol-P-ceramide D (C26) [endoplasmic reticulum]. IPC transport, no gene assigned. Modeling reaction required for growth, gene unknown
- 1-phosphatidyl-1D-myo-inositol (1-18:0, 2-16:1) [endoplasmic reticulum membrane] <-> 1-phosphatidyl-1D-myo-inositol (1-18:0, 2-16:1) [vacuolar membrane]. 1-phosphatidyl-1D-myo-inositol (1-18:0, 2-16:1) transport, ER membrane-vacuolar membrane, no gene assigned. Modeling reaction required for growth, gene unknown
- 1-phosphatidyl-1D-myo-inositol (1-18:0, 2-16:1) [endoplasmic reticulum membrane] <-> 1-phosphatidyl-1D-myo-inositol (1-18:0, 2-16:1) [cell envelope]. 1-phosphatidyl-1D-myo-inositol (1-18:0, 2-16:1) transport, ER membrane-cell envelope, no gene assigned. Modeling reaction required for growth, gene unknown
- 1-phosphatidyl-1D-myo-inositol (1-18:0, 2-16:1) [endoplasmic reticulum membrane] <-> 1-phosphatidyl-1D-myo-inositol (1-18:0, 2-16:1) [nucleus]. 1-phosphatidyl-1D-myo-inositol (1-18:0, 2-16:1) transport, ER membrane-nucleus, no gene assigned. Modeling reaction required for growth, gene unknown
- stearoyl-CoA + sn-2-acyl-1-lysophosphatidylinositol (18:1) <-> CoA + 1-phosphatidyl-1D-myo-inositol (1-18:0, 2-18:1) in the endoplasmic reticulum membrane. lysoPI acyltransferase (1-18:0, 2-18:1), ER membrane (EC 2.3.-.-), encoded by KQC44950.1 or KQC45458.1. Included by getModelFromHomology
- 1-phosphatidyl-1D-myo-inositol (1-18:0, 2-18:1) [cytoplasm] <-> 1-phosphatidyl-1D-myo-inositol (1-18:0, 2-18:1) [endoplasmic reticulum membrane]. 1-phosphatidyl-1D-myo-inositol (1-18:0, 2-18:1) transport, cytoplasm-ER membrane, no gene assigned. Modeling reaction required for growth, gene unknown
- 1-phosphatidyl-1D-myo-inositol (1-18:0, 2-18:1) [endoplasmic reticulum membrane] <-> 1-phosphatidyl-1D-myo-inositol (1-18:0, 2-18:1) [Golgi membrane]. 1-phosphatidyl-1D-myo-inositol (1-18:0, 2-18:1) transport, ER membrane-Golgi membrane, no gene assigned. Modeling reaction required for growth, gene unknown
- ceramide-1 (C24) [Golgi] + 1-phosphatidyl-1D-myo-inositol (1-18:0, 2-18:1) [Golgi membrane] -> inositol-P-ceramide A (C24) [Golgi] + diglyceride (1-18:0, 2-18:1) [Golgi membrane]. IPC synthase (PI (1-18:0, 2-18:1) ceramide-1 (C24)) (EC 2.-.-.-), encoded by KQC44633.1 and KQC42633.1. Included by getModelFromHomology
- ceramide-1 (C26) [Golgi] + 1-phosphatidyl-1D-myo-inositol (1-18:0, 2-18:1) [Golgi membrane] -> inositol-P-ceramide A (C26) [Golgi] + diglyceride (1-18:0, 2-18:1) [Golgi membrane]. IPC synthase (PI (1-18:0, 2-18:1) ceramide-1 (C26)) (EC 2.-.-.-), encoded by KQC44633.1 and KQC42633.1. Included by getModelFromHomology
- ceramide-2 (C24) [Golgi] + 1-phosphatidyl-1D-myo-inositol (1-18:0, 2-18:1) [Golgi membrane] -> inositol-P-ceramide B (C24) [Golgi] + diglyceride (1-18:0, 2-18:1) [Golgi membrane]. IPC synthase (PI (1-18:0, 2-18:1) ceramide-2 (C24)) (EC 2.-.-.-), encoded by KQC44633.1 and KQC42633.1. Included by getModelFromHomology
- ceramide-2 (C26) [Golgi] + 1-phosphatidyl-1D-myo-inositol (1-18:0, 2-18:1) [Golgi membrane] -> inositol-P-ceramide B (C26) [Golgi] + diglyceride (1-18:0, 2-18:1) [Golgi membrane]. IPC synthase (PI (1-18:0, 2-18:1) ceramide-2 (C26)) (EC 2.-.-.-), encoded by KQC44633.1 and KQC42633.1. Included by getModelFromHomology
- ceramide-4 (C24) [Golgi] + 1-phosphatidyl-1D-myo-inositol (1-18:0, 2-18:1) [Golgi membrane] -> inositol-P-ceramide D (C24) [Golgi] + diglyceride (1-18:0, 2-18:1) [Golgi membrane]. IPC synthase (PI (1-18:0, 2-18:1) ceramide-4 (C24)) (EC 2.-.-.-), encoded by KQC44633.1 and KQC42633.1. Included by getModelFromHomology
- ceramide-4 (C26) [Golgi] + 1-phosphatidyl-1D-myo-inositol (1-18:0, 2-18:1) [Golgi membrane] -> inositol-P-ceramide D (C26) [Golgi] + diglyceride (1-18:0, 2-18:1) [Golgi membrane]. IPC synthase (PI (1-18:0, 2-18:1) ceramide-4 (C26)) (EC 2.-.-.-), encoded by KQC44633.1 and KQC42633.1. Included by getModelFromHomology
- 1-phosphatidyl-1D-myo-inositol (1-18:0, 2-18:1) [endoplasmic reticulum membrane] <-> 1-phosphatidyl-1D-myo-inositol (1-18:0, 2-18:1) [vacuolar membrane]. 1-phosphatidyl-1D-myo-inositol (1-18:0, 2-18:1) transport, ER membrane-vacuolar membrane, no gene assigned. Modeling reaction required for growth, gene unknown
- 1-phosphatidyl-1D-myo-inositol (1-18:0, 2-18:1) [endoplasmic reticulum membrane] <-> 1-phosphatidyl-1D-myo-inositol (1-18:0, 2-18:1) [cell envelope]. 1-phosphatidyl-1D-myo-inositol (1-18:0, 2-18:1) transport, ER membrane-cell envelope, no gene assigned. Modeling reaction required for growth, gene unknown
- 1-phosphatidyl-1D-myo-inositol (1-18:0, 2-18:1) [endoplasmic reticulum membrane] <-> 1-phosphatidyl-1D-myo-inositol (1-18:0, 2-18:1) [nucleus]. 1-phosphatidyl-1D-myo-inositol (1-18:0, 2-18:1) transport, ER membrane-nucleus, no gene assigned. Modeling reaction required for growth, gene unknown
- oleoyl-CoA [cytoplasm] <-> oleoyl-CoA [endoplasmic reticulum membrane]. oleoyl-CoA transport, cytoplasm-ER membrane, no gene assigned. Modeling reaction required for growth, gene unknown
- H+ [cytoplasm] <-> H+ [endoplasmic reticulum membrane]. H+ transport, cytoplasm-ER membrane, no gene assigned. Modeling reaction required for growth, gene unknown
- H2O [cytoplasm] <-> H2O [endoplasmic reticulum membrane]. H2O transport, cytoplasm-ER membrane, no gene assigned. Modeling reaction required for growth, gene unknown
- CO2 [cytoplasm] <-> CO2 [endoplasmic reticulum membrane]. CO2 transport, cytoplasm-ER membrane, no gene assigned. Modeling reaction required for growth, gene unknown
- CoA [cytoplasm] <-> CoA [endoplasmic reticulum membrane]. coenzyme A transport, cytoplasm-ER membrane, no gene assigned. Modeling reaction required for growth, gene unknown
- NADPH [cytoplasm] <-> NADPH [endoplasmic reticulum membrane]. NADPH transport, cytoplasm-ER membrane, no gene assigned. Modeling reaction required for growth, gene unknown
- oxygen [cytoplasm] <-> oxygen [endoplasmic reticulum membrane]. O2 transport, cytoplasm-ER membrane, no gene assigned. Modeling reaction required for growth, gene unknown
- NADH [cytoplasm] <-> NADH [endoplasmic reticulum membrane]. NADH transport, cytoplasm-ER membrane, no gene assigned. Modeling reaction required for growth, gene unknown
- NAD [cytoplasm] <-> NAD [endoplasmic reticulum membrane]. NAD transport, cytoplasm-ER membrane, no gene assigned. Modeling reaction required for growth, gene unknown
- glycerol 3-phosphate [cytoplasm] <-> glycerol 3-phosphate [endoplasmic reticulum membrane]. glycerol 3-phosphate transport, cytoplasm-ER membrane, no gene assigned. Modeling reaction required for growth, gene unknown
- diphosphate [cytoplasm] <-> diphosphate [endoplasmic reticulum membrane]. diphosphate transport, cytoplasm-ER membrane, no gene assigned. Modeling reaction required for growth, gene unknown
- phosphate [cytoplasm] <-> phosphate [endoplasmic reticulum membrane]. phosphate transport, cytoplasm-ER membrane, no gene assigned. Modeling reaction required for growth, gene unknown
- CTP [cytoplasm] <-> CTP [endoplasmic reticulum membrane]. CTP transport, cytoplasm-ER membrane, no gene assigned. Modeling reaction required for growth, gene unknown
- CDP [cytoplasm] <-> CDP [endoplasmic reticulum membrane]. CDP transport, cytoplasm-ER membrane, no gene assigned. Modeling reaction required for growth, gene unknown
- CMP [cytoplasm] <-> CMP [endoplasmic reticulum membrane]. CMP transport, cytoplasm-ER membrane, no gene assigned. Modeling reaction required for growth, gene unknown
- CDP-ethanolamine [cytoplasm] <-> CDP-ethanolamine [endoplasmic reticulum membrane]. CDP-ethanolamine transport, cytoplasm-ER membrane, no gene assigned. Modeling reaction required for growth, gene unknown
- CDP-choline [cytoplasm] <-> CDP-choline [endoplasmic reticulum membrane]. CDP-choline transport, cytoplasm-ER membrane, no gene assigned. Modeling reaction required for growth, gene unknown
- ATP [cytoplasm] <-> ATP [endoplasmic reticulum membrane]. ATP transport, cytoplasm-ER membrane, no gene assigned. Modeling reaction required for growth, gene unknown
- AMP [cytoplasm] <-> AMP [endoplasmic reticulum membrane]. AMP transport, cytoplasm-ER membrane, no gene assigned. Modeling reaction required for growth, gene unknown
- 1-phosphatidyl-1D-myo-inositol (1-16:0, 2-16:1) [cytoplasm] <-> 1-phosphatidyl-1D-myo-inositol (1-16:0, 2-16:1) [endoplasmic reticulum membrane]. 1-phosphatidyl-1D-myo-inositol (1-16:0, 2-16:1) transport, cytoplasm-ER membrane, no gene assigned. Modeling reaction required for growth, gene unknown
- 1-phosphatidyl-1D-myo-inositol (1-16:0, 2-16:1) [endoplasmic reticulum membrane] <-> 1-phosphatidyl-1D-myo-inositol (1-16:0, 2-16:1) [Golgi membrane]. 1-phosphatidyl-1D-myo-inositol (1-16:0, 2-16:1) transport, ER membrane-Golgi membrane, no gene assigned. Modeling reaction required for growth, gene unknown
- ceramide-1 (C24) [Golgi] + 1-phosphatidyl-1D-myo-inositol (1-16:0, 2-16:1) [Golgi membrane] -> inositol-P-ceramide A (C24) [Golgi] + diglyceride (1-16:0, 2-16:1) [Golgi membrane]. IPC synthase (PI (1-16:0, 2-16:1) ceramide-1 (C24)) (EC 2.-.-.-), encoded by KQC44633.1 and KQC42633.1. Included by getModelFromHomology
- ceramide-1 (C26) [Golgi] + 1-phosphatidyl-1D-myo-inositol (1-16:0, 2-16:1) [Golgi membrane] -> inositol-P-ceramide A (C26) [Golgi] + diglyceride (1-16:0, 2-16:1) [Golgi membrane]. IPC synthase (PI (1-16:0, 2-16:1) ceramide-1 (C26)) (EC 2.-.-.-), encoded by KQC44633.1 and KQC42633.1. Included by getModelFromHomology
- ceramide-2 (C24) [Golgi] + 1-phosphatidyl-1D-myo-inositol (1-16:0, 2-16:1) [Golgi membrane] -> inositol-P-ceramide B (C24) [Golgi] + diglyceride (1-16:0, 2-16:1) [Golgi membrane]. IPC synthase (PI (1-16:0, 2-16:1) ceramide-2 (C24)) (EC 2.-.-.-), encoded by KQC44633.1 and KQC42633.1. Included by getModelFromHomology
- ceramide-2 (C26) [Golgi] + 1-phosphatidyl-1D-myo-inositol (1-16:0, 2-16:1) [Golgi membrane] -> inositol-P-ceramide B (C26) [Golgi] + diglyceride (1-16:0, 2-16:1) [Golgi membrane]. IPC synthase (PI (1-16:0, 2-16:1) ceramide-2 (C26)) (EC 2.-.-.-), encoded by KQC44633.1 and KQC42633.1. Included by getModelFromHomology
- ceramide-4 (C24) [Golgi] + 1-phosphatidyl-1D-myo-inositol (1-16:0, 2-16:1) [Golgi membrane] -> inositol-P-ceramide D (C24) [Golgi] + diglyceride (1-16:0, 2-16:1) [Golgi membrane]. IPC synthase (PI (1-16:0, 2-16:1) ceramide-4 (C24)) (EC 2.-.-.-), encoded by KQC44633.1 and KQC42633.1. Included by getModelFromHomology
- ceramide-4 (C26) [Golgi] + 1-phosphatidyl-1D-myo-inositol (1-16:0, 2-16:1) [Golgi membrane] -> inositol-P-ceramide D (C26) [Golgi] + diglyceride (1-16:0, 2-16:1) [Golgi membrane]. IPC synthase (PI (1-16:0, 2-16:1) ceramide-4 (C26)) (EC 2.-.-.-), encoded by KQC44633.1 and KQC42633.1. Included by getModelFromHomology
- 1-phosphatidyl-1D-myo-inositol (1-16:0, 2-16:1) [endoplasmic reticulum membrane] <-> 1-phosphatidyl-1D-myo-inositol (1-16:0, 2-16:1) [vacuolar membrane]. 1-phosphatidyl-1D-myo-inositol (1-16:0, 2-16:1) transport, ER membrane-vacuolar membrane, no gene assigned. Modeling reaction required for growth, gene unknown
- 1-phosphatidyl-1D-myo-inositol (1-16:0, 2-16:1) [endoplasmic reticulum membrane] <-> 1-phosphatidyl-1D-myo-inositol (1-16:0, 2-16:1) [cell envelope]. 1-phosphatidyl-1D-myo-inositol (1-16:0, 2-16:1) transport, ER membrane-cell envelope, no gene assigned. Modeling reaction required for growth, gene unknown
- 1-phosphatidyl-1D-myo-inositol (1-16:0, 2-16:1) [endoplasmic reticulum membrane] <-> 1-phosphatidyl-1D-myo-inositol (1-16:0, 2-16:1) [nucleus]. 1-phosphatidyl-1D-myo-inositol (1-16:0, 2-16:1) transport, ER membrane-nucleus, no gene assigned. Modeling reaction required for growth, gene unknown
- 1-phosphatidyl-1D-myo-inositol (1-16:1, 2-16:1) [cytoplasm] <-> 1-phosphatidyl-1D-myo-inositol (1-16:1, 2-16:1) [endoplasmic reticulum membrane]. 1-phosphatidyl-1D-myo-inositol (1-16:1, 2-16:1) transport, cytoplasm-ER membrane, no gene assigned. Modeling reaction required for growth, gene unknown
- 1-phosphatidyl-1D-myo-inositol (1-16:1, 2-16:1) [endoplasmic reticulum membrane] <-> 1-phosphatidyl-1D-myo-inositol (1-16:1, 2-16:1) [Golgi membrane]. 1-phosphatidyl-1D-myo-inositol (1-16:1, 2-16:1) transport, ER membrane-Golgi membrane, no gene assigned. Modeling reaction required for growth, gene unknown
- ceramide-1 (C24) [Golgi] + 1-phosphatidyl-1D-myo-inositol (1-16:1, 2-16:1) [Golgi membrane] -> inositol-P-ceramide A (C24) [Golgi] + diglyceride (1-16:1, 2-16:1) [Golgi membrane]. IPC synthase (PI (1-16:1, 2-16:1) ceramide-1 (C24)) (EC 2.-.-.-), encoded by KQC44633.1 and KQC42633.1. Included by getModelFromHomology
- ceramide-1 (C26) [Golgi] + 1-phosphatidyl-1D-myo-inositol (1-16:1, 2-16:1) [Golgi membrane] -> inositol-P-ceramide A (C26) [Golgi] + diglyceride (1-16:1, 2-16:1) [Golgi membrane]. IPC synthase (PI (1-16:1, 2-16:1) ceramide-1 (C26)) (EC 2.-.-.-), encoded by KQC44633.1 and KQC42633.1. Included by getModelFromHomology
- ceramide-2 (C24) [Golgi] + 1-phosphatidyl-1D-myo-inositol (1-16:1, 2-16:1) [Golgi membrane] -> inositol-P-ceramide B (C24) [Golgi] + diglyceride (1-16:1, 2-16:1) [Golgi membrane]. IPC synthase (PI (1-16:1, 2-16:1) ceramide-2 (C24)) (EC 2.-.-.-), encoded by KQC44633.1 and KQC42633.1. Included by getModelFromHomology
- ceramide-2 (C26) [Golgi] + 1-phosphatidyl-1D-myo-inositol (1-16:1, 2-16:1) [Golgi membrane] -> inositol-P-ceramide B (C26) [Golgi] + diglyceride (1-16:1, 2-16:1) [Golgi membrane]. IPC synthase (PI (1-16:1, 2-16:1) ceramide-2 (C26)) (EC 2.-.-.-), encoded by KQC44633.1 and KQC42633.1. Included by getModelFromHomology
- ceramide-4 (C24) [Golgi] + 1-phosphatidyl-1D-myo-inositol (1-16:1, 2-16:1) [Golgi membrane] -> inositol-P-ceramide D (C24) [Golgi] + diglyceride (1-16:1, 2-16:1) [Golgi membrane]. IPC synthase (PI (1-16:1, 2-16:1) ceramide-4 (C24)) (EC 2.-.-.-), encoded by KQC44633.1 and KQC42633.1. Included by getModelFromHomology
- ceramide-4 (C26) [Golgi] + 1-phosphatidyl-1D-myo-inositol (1-16:1, 2-16:1) [Golgi membrane] -> inositol-P-ceramide D (C26) [Golgi] + diglyceride (1-16:1, 2-16:1) [Golgi membrane]. IPC synthase (PI (1-16:1, 2-16:1) ceramide-4 (C26)) (EC 2.-.-.-), encoded by KQC44633.1 and KQC42633.1. Included by getModelFromHomology
- 1-phosphatidyl-1D-myo-inositol (1-16:1, 2-16:1) [endoplasmic reticulum membrane] <-> 1-phosphatidyl-1D-myo-inositol (1-16:1, 2-16:1) [vacuolar membrane]. 1-phosphatidyl-1D-myo-inositol (1-16:1, 2-16:1) transport, ER membrane-vacuolar membrane, no gene assigned. Modeling reaction required for growth, gene unknown
- 1-phosphatidyl-1D-myo-inositol (1-16:1, 2-16:1) [endoplasmic reticulum membrane] <-> 1-phosphatidyl-1D-myo-inositol (1-16:1, 2-16:1) [cell envelope]. 1-phosphatidyl-1D-myo-inositol (1-16:1, 2-16:1) transport, ER membrane-cell envelope, no gene assigned. Modeling reaction required for growth, gene unknown
- 1-phosphatidyl-1D-myo-inositol (1-16:1, 2-16:1) [endoplasmic reticulum membrane] <-> 1-phosphatidyl-1D-myo-inositol (1-16:1, 2-16:1) [nucleus]. 1-phosphatidyl-1D-myo-inositol (1-16:1, 2-16:1) transport, ER membrane-nucleus, no gene assigned. Modeling reaction required for growth, gene unknown
- 1-phosphatidyl-1D-myo-inositol (1-18:1, 2-16:1) [cytoplasm] <-> 1-phosphatidyl-1D-myo-inositol (1-18:1, 2-16:1) [endoplasmic reticulum membrane]. 1-phosphatidyl-1D-myo-inositol (1-18:1, 2-16:1) transport, cytoplasm-ER membrane, no gene assigned. Modeling reaction required for growth, gene unknown
- 1-phosphatidyl-1D-myo-inositol (1-18:1, 2-16:1) [endoplasmic reticulum membrane] <-> 1-phosphatidyl-1D-myo-inositol (1-18:1, 2-16:1) [Golgi membrane]. 1-phosphatidyl-1D-myo-inositol (1-18:1, 2-16:1) transport, ER membrane-Golgi membrane, no gene assigned. Modeling reaction required for growth, gene unknown
- ceramide-1 (C24) [Golgi] + 1-phosphatidyl-1D-myo-inositol (1-18:1, 2-16:1) [Golgi membrane] -> inositol-P-ceramide A (C24) [Golgi] + diglyceride (1-18:1, 2-16:1) [Golgi membrane]. IPC synthase (PI (1-18:1, 2-16:1) ceramide-1 (C24)) (EC 2.-.-.-), encoded by KQC44633.1 and KQC42633.1. Included by getModelFromHomology
- ceramide-1 (C26) [Golgi] + 1-phosphatidyl-1D-myo-inositol (1-18:1, 2-16:1) [Golgi membrane] -> inositol-P-ceramide A (C26) [Golgi] + diglyceride (1-18:1, 2-16:1) [Golgi membrane]. IPC synthase (PI (1-18:1, 2-16:1) ceramide-1 (C26)) (EC 2.-.-.-), encoded by KQC44633.1 and KQC42633.1. Included by getModelFromHomology
- ceramide-2 (C24) [Golgi] + 1-phosphatidyl-1D-myo-inositol (1-18:1, 2-16:1) [Golgi membrane] -> inositol-P-ceramide B (C24) [Golgi] + diglyceride (1-18:1, 2-16:1) [Golgi membrane]. IPC synthase (PI (1-18:1, 2-16:1) ceramide-2 (C24)) (EC 2.-.-.-), encoded by KQC44633.1 and KQC42633.1. Included by getModelFromHomology
- ceramide-2 (C26) [Golgi] + 1-phosphatidyl-1D-myo-inositol (1-18:1, 2-16:1) [Golgi membrane] -> inositol-P-ceramide B (C26) [Golgi] + diglyceride (1-18:1, 2-16:1) [Golgi membrane]. IPC synthase (PI (1-18:1, 2-16:1) ceramide-2 (C26)) (EC 2.-.-.-), encoded by KQC44633.1 and KQC42633.1. Included by getModelFromHomology
- ceramide-4 (C24) [Golgi] + 1-phosphatidyl-1D-myo-inositol (1-18:1, 2-16:1) [Golgi membrane] -> inositol-P-ceramide D (C24) [Golgi] + diglyceride (1-18:1, 2-16:1) [Golgi membrane]. IPC synthase (PI (1-18:1, 2-16:1) ceramide-4 (C24)) (EC 2.-.-.-), encoded by KQC44633.1 and KQC42633.1. Included by getModelFromHomology